One subsystem of ecModel (SysBioChalmers/EnzymeConstrained_humanModels), a genome-scale metabolic model of Homo sapiens: 1419 reactions and 9 genes (part 2 of 5).

268. EX_ca24g(e)
   Cholic acid-24glucuronide, CA-24G [extracellular] -> Cholic acid-24glucuronide, CA-24G [boundary]

269. DM_ca3s(c)
   Cholic acid 3-sulfate [cytosol] -> Cholic acid 3-sulfate [boundary] Closed in the default model.

270. EX_ca3s(e) (reversible)
   Cholic acid 3-sulfate [boundary] -> Cholic acid 3-sulfate [extracellular]

271. EX_ca3s(e)
   Cholic acid 3-sulfate [extracellular] -> Cholic acid 3-sulfate [boundary]

272. DM_cdca24g(c)
   Chenodeoxycholic acid-24glucuronide, CDCA-24G [cytosol] -> Chenodeoxycholic acid-24glucuronide, CDCA-24G [boundary] Closed in the default model.

273. EX_cdca24g(e) (reversible)
   Chenodeoxycholic acid-24glucuronide, CDCA-24G [boundary] -> Chenodeoxycholic acid-24glucuronide, CDCA-24G [extracellular]

274. EX_cdca24g(e)
   Chenodeoxycholic acid-24glucuronide, CDCA-24G [extracellular] -> Chenodeoxycholic acid-24glucuronide, CDCA-24G [boundary]

275. DM_cdca3g(c)
   Chenodeoxycholic acid-3glucuronide, CDCA-3G [cytosol] -> Chenodeoxycholic acid-3glucuronide, CDCA-3G [boundary] Closed in the default model.

276. EX_cdca3g(e) (reversible)
   Chenodeoxycholic acid-3glucuronide, CDCA-3G [boundary] -> Chenodeoxycholic acid-3glucuronide, CDCA-3G [extracellular]

277. EX_cdca3g(e)
   Chenodeoxycholic acid-3glucuronide, CDCA-3G [extracellular] -> Chenodeoxycholic acid-3glucuronide, CDCA-3G [boundary]

278. DM_coprost(c)
   Coprostanol [cytosol] -> Coprostanol [boundary] Closed in the default model.

279. EX_coprost(e) (reversible)
   Coprostanol [boundary] -> Coprostanol [extracellular]

280. EX_coprost(e)
   Coprostanol [extracellular] -> Coprostanol [boundary]

281. DM_dca24g(c)
   Deoxycholic acid-24glucuronide, CDA-24G [cytosol] -> Deoxycholic acid-24glucuronide, CDA-24G [boundary] Closed in the default model.

282. EX_dca24g(e) (reversible)
   Deoxycholic acid-24glucuronide, CDA-24G [boundary] -> Deoxycholic acid-24glucuronide, CDA-24G [extracellular]

283. EX_dca24g(e)
   Deoxycholic acid-24glucuronide, CDA-24G [extracellular] -> Deoxycholic acid-24glucuronide, CDA-24G [boundary]

284. DM_dca3g(c)
   Deoxycholic acid-3glucuronide, CDA-3G [cytosol] -> Deoxycholic acid-3glucuronide, CDA-3G [boundary] Closed in the default model.

285. EX_dca3g(e) (reversible)
   Deoxycholic acid-3glucuronide, CDA-3G [boundary] -> Deoxycholic acid-3glucuronide, CDA-3G [extracellular]

286. EX_dca3g(e)
   Deoxycholic acid-3glucuronide, CDA-3G [extracellular] -> Deoxycholic acid-3glucuronide, CDA-3G [boundary]

287. DM_dca3s(c)
   Deoxycholic acid 3-sulfate [cytosol] -> Deoxycholic acid 3-sulfate [boundary] Closed in the default model.

288. EX_dca3s(e) (reversible)
   Deoxycholic acid 3-sulfate [boundary] -> Deoxycholic acid 3-sulfate [extracellular]

289. EX_dca3s(e)
   Deoxycholic acid 3-sulfate [extracellular] -> Deoxycholic acid 3-sulfate [boundary]

290. DM_gca3s(c)
   Glycocholic acid 3-sulfate [cytosol] -> Glycocholic acid 3-sulfate [boundary] Closed in the default model.

291. EX_gca3s(e) (reversible)
   Glycocholic acid 3-sulfate [boundary] -> Glycocholic acid 3-sulfate [extracellular]

292. EX_gca3s(e)
   Glycocholic acid 3-sulfate [extracellular] -> Glycocholic acid 3-sulfate [boundary]

293. DM_gcdca3s(c)
   Glycochenodeoxycholic acid 3-sulfate [cytosol] -> Glycochenodeoxycholic acid 3-sulfate [boundary] Closed in the default model.

294. EX_gcdca3s(e) (reversible)
   Glycochenodeoxycholic acid 3-sulfate [boundary] -> Glycochenodeoxycholic acid 3-sulfate [extracellular]

295. EX_gcdca3s(e)
   Glycochenodeoxycholic acid 3-sulfate [extracellular] -> Glycochenodeoxycholic acid 3-sulfate [boundary]

296. DM_gdca3s(c)
   Glycodeoxycholic acid 3-sulfate [cytosol] -> Glycodeoxycholic acid 3-sulfate [boundary] Closed in the default model.

297. EX_gdca3s(e) (reversible)
   Glycodeoxycholic acid 3-sulfate [boundary] -> Glycodeoxycholic acid 3-sulfate [extracellular]

298. EX_gdca3s(e)
   Glycodeoxycholic acid 3-sulfate [extracellular] -> Glycodeoxycholic acid 3-sulfate [boundary]

299. DM_gudca3s(c)
   Glycoursodeoxycholic acid 3-sulfate [cytosol] -> Glycoursodeoxycholic acid 3-sulfate [boundary] Closed in the default model.

300. EX_gudca3s(e) (reversible)
   Glycoursodeoxycholic acid 3-sulfate [boundary] -> Glycoursodeoxycholic acid 3-sulfate [extracellular]

301. EX_gudca3s(e)
   Glycoursodeoxycholic acid 3-sulfate [extracellular] -> Glycoursodeoxycholic acid 3-sulfate [boundary]

302. DM_hca24g(c)
   Hyocholic acid-24glucuronide, HCA-24G [cytosol] -> Hyocholic acid-24glucuronide, HCA-24G [boundary] Closed in the default model.

303. EX_hca24g(e) (reversible)
   Hyocholic acid-24glucuronide, HCA-24G [boundary] -> Hyocholic acid-24glucuronide, HCA-24G [extracellular]

304. EX_hca24g(e)
   Hyocholic acid-24glucuronide, HCA-24G [extracellular] -> Hyocholic acid-24glucuronide, HCA-24G [boundary]

305. DM_hca6g(c)
   Hyocholic acid-6glucuronide, HCA-6G [cytosol] -> Hyocholic acid-6glucuronide, HCA-6G [boundary] Closed in the default model.

306. EX_hca6g(e) (reversible)
   Hyocholic acid-6glucuronide, HCA-6G [boundary] -> Hyocholic acid-6glucuronide, HCA-6G [extracellular]

307. EX_hca6g(e)
   Hyocholic acid-6glucuronide, HCA-6G [extracellular] -> Hyocholic acid-6glucuronide, HCA-6G [boundary]

308. DM_hdca24g(c)
   Hyodeoxycholic acid-24glucuronide, HDCA-24G [cytosol] -> Hyodeoxycholic acid-24glucuronide, HDCA-24G [boundary] Closed in the default model.

309. EX_hdca24g(e) (reversible)
   Hyodeoxycholic acid-24glucuronide, HDCA-24G [boundary] -> Hyodeoxycholic acid-24glucuronide, HDCA-24G [extracellular]

310. EX_hdca24g(e)
   Hyodeoxycholic acid-24glucuronide, HDCA-24G [extracellular] -> Hyodeoxycholic acid-24glucuronide, HDCA-24G [boundary]

311. DM_hdca6g(c)
   Hyodeoxycholic acid-6glucuronide, HDCA-6G [cytosol] -> Hyodeoxycholic acid-6glucuronide, HDCA-6G [boundary] Closed in the default model.

312. EX_hdca6g(e) (reversible)
   Hyodeoxycholic acid-6glucuronide, HDCA-6G [boundary] -> Hyodeoxycholic acid-6glucuronide, HDCA-6G [extracellular]

313. EX_hdca6g(e)
   Hyodeoxycholic acid-6glucuronide, HDCA-6G [extracellular] -> Hyodeoxycholic acid-6glucuronide, HDCA-6G [boundary]

314. DM_hyochol(c)
   Hyocholic acid; gamma-Muricholate [cytosol] -> Hyocholic acid; gamma-Muricholate [boundary] Closed in the default model.

315. EX_hyochol(e) (reversible)
   Hyocholic acid; gamma-Muricholate [boundary] -> Hyocholic acid; gamma-Muricholate [extracellular]

316. EX_hyochol(e)
   Hyocholic acid; gamma-Muricholate [extracellular] -> Hyocholic acid; gamma-Muricholate [boundary]

317. DM_icdchol(c)
   Isochenodeoxycholic acid; 3beta,7alpha-Dihydroxy-5beta-cholanic acid [cytosol] -> Isochenodeoxycholic acid; 3beta,7alpha-Dihydroxy-5beta-cholanic acid [boundary] Closed in the default model.

318. EX_icdchol(e) (reversible)
   Isochenodeoxycholic acid; 3beta,7alpha-Dihydroxy-5beta-cholanic acid [boundary] -> Isochenodeoxycholic acid; 3beta,7alpha-Dihydroxy-5beta-cholanic acid [extracellular]

319. EX_icdchol(e)
   Isochenodeoxycholic acid; 3beta,7alpha-Dihydroxy-5beta-cholanic acid [extracellular] -> Isochenodeoxycholic acid; 3beta,7alpha-Dihydroxy-5beta-cholanic acid [boundary]

320. DM_isochol(c)
   Isochenodeoxycholic acid; 3beta,7alpha,12alpha-Trihydroxy-5beta-cholanic acid [cytosol] -> Isochenodeoxycholic acid; 3beta,7alpha,12alpha-Trihydroxy-5beta-cholanic acid [boundary] Closed in the default model.

321. EX_isochol(e) (reversible)
   Isochenodeoxycholic acid; 3beta,7alpha,12alpha-Trihydroxy-5beta-cholanic acid [boundary] -> Isochenodeoxycholic acid; 3beta,7alpha,12alpha-Trihydroxy-5beta-cholanic acid [extracellular]

322. EX_isochol(e)
   Isochenodeoxycholic acid; 3beta,7alpha,12alpha-Trihydroxy-5beta-cholanic acid [extracellular] -> Isochenodeoxycholic acid; 3beta,7alpha,12alpha-Trihydroxy-5beta-cholanic acid [boundary]

323. DM_lca24g(c)
   Lithocholic acid-24glucuronide, CDCA-24G [cytosol] -> Lithocholic acid-24glucuronide, CDCA-24G [boundary] Closed in the default model.

324. EX_lca24g(e) (reversible)
   Lithocholic acid-24glucuronide, CDCA-24G [boundary] -> Lithocholic acid-24glucuronide, CDCA-24G [extracellular]

325. EX_lca24g(e)
   Lithocholic acid-24glucuronide, CDCA-24G [extracellular] -> Lithocholic acid-24glucuronide, CDCA-24G [boundary]

326. DM_lca3g(c)
   Lithocholic acid-3glucuronide, CDCA-3G [cytosol] -> Lithocholic acid-3glucuronide, CDCA-3G [boundary] Closed in the default model.

327. EX_lca3g(e) (reversible)
   Lithocholic acid-3glucuronide, CDCA-3G [boundary] -> Lithocholic acid-3glucuronide, CDCA-3G [extracellular]

328. EX_lca3g(e)
   Lithocholic acid-3glucuronide, CDCA-3G [extracellular] -> Lithocholic acid-3glucuronide, CDCA-3G [boundary]

329. DM_lca3s(c)
   Lithocholic acid 3-sulfate [cytosol] -> Lithocholic acid 3-sulfate [boundary] Closed in the default model.

330. EX_lca3s(e) (reversible)
   Lithocholic acid 3-sulfate [boundary] -> Lithocholic acid 3-sulfate [extracellular]

331. EX_lca3s(e)
   Lithocholic acid 3-sulfate [extracellular] -> Lithocholic acid 3-sulfate [boundary]

332. DM_tca3s(c)
   Taurocholic acid 3-sulfate [cytosol] -> Taurocholic acid 3-sulfate [boundary] Closed in the default model.

333. EX_tca3s(e) (reversible)
   Taurocholic acid 3-sulfate [boundary] -> Taurocholic acid 3-sulfate [extracellular]

334. EX_tca3s(e)
   Taurocholic acid 3-sulfate [extracellular] -> Taurocholic acid 3-sulfate [boundary]

335. DM_tcdca3s(c)
   Taurochenodeoxycholic acid 3-sulfate [cytosol] -> Taurochenodeoxycholic acid 3-sulfate [boundary] Closed in the default model.

336. EX_tcdca3s(e) (reversible)
   Taurochenodeoxycholic acid 3-sulfate [boundary] -> Taurochenodeoxycholic acid 3-sulfate [extracellular]

337. EX_tcdca3s(e)
   Taurochenodeoxycholic acid 3-sulfate [extracellular] -> Taurochenodeoxycholic acid 3-sulfate [boundary]

338. DM_tdca3s(c)
   Taurodeoxycholic acid 3-sulfate [cytosol] -> Taurodeoxycholic acid 3-sulfate [boundary] Closed in the default model.

339. EX_tdca3s(e) (reversible)
   Taurodeoxycholic acid 3-sulfate [boundary] -> Taurodeoxycholic acid 3-sulfate [extracellular]

340. EX_tdca3s(e)
   Taurodeoxycholic acid 3-sulfate [extracellular] -> Taurodeoxycholic acid 3-sulfate [boundary]

341. DM_thyochol(c)
   Taurohyocholic acid; N-(3alpha,6alpha,7alpha-Trihydroxy-5beta-cholan-24-oyl)taurine [cytosol] -> Taurohyocholic acid; N-(3alpha,6alpha,7alpha-Trihydroxy-5beta-cholan-24-oyl)taurine [boundary] Closed in the default model.

342. EX_thyochol(e) (reversible)
   Taurohyocholic acid; N-(3alpha,6alpha,7alpha-Trihydroxy-5beta-cholan-24-oyl)taurine [boundary] -> Taurohyocholic acid; N-(3alpha,6alpha,7alpha-Trihydroxy-5beta-cholan-24-oyl)taurine [extracellular]

343. EX_thyochol(e)
   Taurohyocholic acid; N-(3alpha,6alpha,7alpha-Trihydroxy-5beta-cholan-24-oyl)taurine [extracellular] -> Taurohyocholic acid; N-(3alpha,6alpha,7alpha-Trihydroxy-5beta-cholan-24-oyl)taurine [boundary]

344. DM_tudca3s(c)
   Tauroursodeoxycholic acid 3-sulfate [cytosol] -> Tauroursodeoxycholic acid 3-sulfate [boundary] Closed in the default model.

345. EX_tudca3s(e) (reversible)
   Tauroursodeoxycholic acid 3-sulfate [boundary] -> Tauroursodeoxycholic acid 3-sulfate [extracellular]

346. EX_tudca3s(e)
   Tauroursodeoxycholic acid 3-sulfate [extracellular] -> Tauroursodeoxycholic acid 3-sulfate [boundary]

347. DM_uchol(c)
   Ursocholic acid; 3alpha,7beta,12alpha-Trihydroxy-5beta-cholan-24-oic acid; 3alpha,7beta,12alpha-Trihydroxy-5beta-cholanic acid; 7beta-Hydroxyisocholic acid; 7-Epicholic acid [cytosol] -> Ursocholic acid; 3alpha,7beta,12alpha-Trihydroxy-5beta-cholan-24-oic acid; 3alpha,7beta,12alpha-Trihydroxy-5beta-cholanic acid; 7beta-Hydroxyisocholic acid; 7-Epicholic acid [boundary] Closed in the default model.

348. EX_uchol(e) (reversible)
   Ursocholic acid; 3alpha,7beta,12alpha-Trihydroxy-5beta-cholan-24-oic acid; 3alpha,7beta,12alpha-Trihydroxy-5beta-cholanic acid; 7beta-Hydroxyisocholic acid; 7-Epicholic acid [boundary] -> Ursocholic acid; 3alpha,7beta,12alpha-Trihydroxy-5beta-cholan-24-oic acid; 3alpha,7beta,12alpha-Trihydroxy-5beta-cholanic acid; 7beta-Hydroxyisocholic acid; 7-Epicholic acid [extracellular]

349. EX_uchol(e)
   Ursocholic acid; 3alpha,7beta,12alpha-Trihydroxy-5beta-cholan-24-oic acid; 3alpha,7beta,12alpha-Trihydroxy-5beta-cholanic acid; 7beta-Hydroxyisocholic acid; 7-Epicholic acid [extracellular] -> Ursocholic acid; 3alpha,7beta,12alpha-Trihydroxy-5beta-cholan-24-oic acid; 3alpha,7beta,12alpha-Trihydroxy-5beta-cholanic acid; 7beta-Hydroxyisocholic acid; 7-Epicholic acid [boundary]

350. DM_udca3s(c)
   Ursodeoxycholic acid 3-sulfate [cytosol] -> Ursodeoxycholic acid 3-sulfate [boundary] Closed in the default model.

351. EX_udca3s(e) (reversible)
   Ursodeoxycholic acid 3-sulfate [boundary] -> Ursodeoxycholic acid 3-sulfate [extracellular]

352. EX_udca3s(e)
   Ursodeoxycholic acid 3-sulfate [extracellular] -> Ursodeoxycholic acid 3-sulfate [boundary]

353. Sink his L[c]
   histidine [cytosol] -> histidine [boundary] Closed in the default model.

354. (reversible)
   histidine [boundary] -> histidine [extracellular]

355. HMR_9038
   histidine [extracellular] -> histidine [boundary]

356. Sink ile L[c]
   isoleucine [cytosol] -> isoleucine [boundary] Closed in the default model.

357. (reversible)
   isoleucine [boundary] -> isoleucine [extracellular]

358. HMR_9039
   isoleucine [extracellular] -> isoleucine [boundary]

359. Sink leu L[c]
   leucine [cytosol] -> leucine [boundary] Closed in the default model.

360. (reversible)
   leucine [boundary] -> leucine [extracellular]

361. HMR_9040
   leucine [extracellular] -> leucine [boundary]

362. Sink lys L[c]
   lysine [cytosol] -> lysine [boundary] Closed in the default model.

363. (reversible)
   lysine [boundary] -> lysine [extracellular]

364. HMR_9041
   lysine [extracellular] -> lysine [boundary]

365. Sink met L[c]
   methionine [cytosol] -> methionine [boundary] Closed in the default model.

366. (reversible)
   methionine [boundary] -> methionine [extracellular]

367. HMR_9042
   methionine [extracellular] -> methionine [boundary]

368. Sink phe L[c]
   phenylalanine [cytosol] -> phenylalanine [boundary] Closed in the default model.

369. (reversible)
   phenylalanine [boundary] -> phenylalanine [extracellular]

370. HMR_9043
   phenylalanine [extracellular] -> phenylalanine [boundary]

371. Sink thr L[c]
   threonine [cytosol] -> threonine [boundary] Closed in the default model.

372. (reversible)
   threonine [boundary] -> threonine [extracellular]

373. HMR_9044
   threonine [extracellular] -> threonine [boundary]

374. Sink trp L[c]
   tryptophan [cytosol] -> tryptophan [boundary] Closed in the default model.

375. (reversible)
   tryptophan [boundary] -> tryptophan [extracellular]

376. HMR_9045
   tryptophan [extracellular] -> tryptophan [boundary]

377. Sink val L[c]
   valine [cytosol] -> valine [boundary] Closed in the default model.

378. (reversible)
   valine [boundary] -> valine [extracellular]

379. HMR_9046
   valine [extracellular] -> valine [boundary]

380. Sink ala L[c]
   alanine [cytosol] -> alanine [boundary] Closed in the default model.

381. (reversible)
   alanine [boundary] -> alanine [extracellular]

382. HMR_9061
   alanine [extracellular] -> alanine [boundary]

383. Sink arg L[c]
   arginine [cytosol] -> arginine [boundary] Closed in the default model.

384. (reversible)
   arginine [boundary] -> arginine [extracellular]

385. HMR_9066
   arginine [extracellular] -> arginine [boundary]

386. Sink asn L[c]
   asparagine [cytosol] -> asparagine [boundary] Closed in the default model.

387. (reversible)
   asparagine [boundary] -> asparagine [extracellular]

388. HMR_9062
   asparagine [extracellular] -> asparagine [boundary]

389. Sink asp L[c]
   aspartate [cytosol] -> aspartate [boundary] Closed in the default model.

390. (reversible)
   aspartate [boundary] -> aspartate [extracellular]

391. HMR_9070
   aspartate [extracellular] -> aspartate [boundary]

392. Sink cys L[c]
   cysteine [cytosol] -> cysteine [boundary] Closed in the default model.

393. (reversible)
   cysteine [boundary] -> cysteine [extracellular]

394. HMR_9065
   cysteine [extracellular] -> cysteine [boundary]

395. Sink gln L[c]
   glutamine [cytosol] -> glutamine [boundary] Closed in the default model.

396. (reversible)
   glutamine [boundary] -> glutamine [extracellular]

397. HMR_9063
   glutamine [extracellular] -> glutamine [boundary]

398. Sink glu L[c]
   glutamate [cytosol] -> glutamate [boundary] Closed in the default model.

399. (reversible)
   glutamate [boundary] -> glutamate [extracellular]

400. HMR_9071
   glutamate [extracellular] -> glutamate [boundary]

401. Sink pro L[c]
   proline [cytosol] -> proline [boundary] Closed in the default model.

402. (reversible)
   proline [boundary] -> proline [extracellular]

403. HMR_9068
   proline [extracellular] -> proline [boundary]

404. Sink ser L[c]
   serine [cytosol] -> serine [boundary] Closed in the default model.

405. (reversible)
   serine [boundary] -> serine [extracellular]

406. HMR_9069
   serine [extracellular] -> serine [boundary]

407. Sink tyr L[c]
   tyrosine [cytosol] -> tyrosine [boundary] Closed in the default model.

408. (reversible)
   tyrosine [boundary] -> tyrosine [extracellular]

409. HMR_9064
   tyrosine [extracellular] -> tyrosine [boundary]

410. Sink_gly[c]
   glycine [cytosol] -> glycine [boundary] Closed in the default model.

411. (reversible)
   glycine [boundary] -> glycine [extracellular]

412. HMR_9067
   glycine [extracellular] -> glycine [boundary]

413. DM_CE5026[c]
   5-S-glutathionyl-L-dopa [cytosol] -> 5-S-glutathionyl-L-dopa [boundary] Closed in the default model.

414. DM_CE5025[c]
   5-S-glutathionyl-dopamine [cytosol] -> 5-S-glutathionyl-dopamine [boundary] Closed in the default model.

415. Exchange of 5-S-Glutathionyl-Dopamine  (reversible)
   5-S-glutathionyl-dopamine [boundary] -> 5-S-glutathionyl-dopamine [extracellular]

416. Exchange of 5-S-Glutathionyl-Dopamine
   5-S-glutathionyl-dopamine [extracellular] -> 5-S-glutathionyl-dopamine [boundary]

417. DM_CE4888[c]
   dopaminochrome [cytosol] -> dopaminochrome [boundary] Closed in the default model.

418. DM_4abut[c]
   4-aminobutyrate [cytosol] -> 4-aminobutyrate [boundary] Closed in the default model.

419. (reversible)
   4-aminobutyrate [boundary] -> 4-aminobutyrate [extracellular]

420. HMR_9091
   4-aminobutyrate [extracellular] -> 4-aminobutyrate [boundary]

421. DM_dopa[c]
   dopamine [cytosol] -> dopamine [boundary] Closed in the default model.

422. (reversible)
   dopamine [boundary] -> dopamine [extracellular]

423. HMR_9092
   dopamine [extracellular] -> dopamine [boundary]

424. DM_srtn[c]
   serotonin [cytosol] -> serotonin [boundary] Closed in the default model.

425. (reversible)
   serotonin [boundary] -> serotonin [extracellular]

426. HMR_9412
   serotonin [extracellular] -> serotonin [boundary]

427. DM_adrnl[c]
   adrenaline [cytosol] -> adrenaline [boundary] Closed in the default model.

428. (reversible)
   adrenaline [boundary] -> adrenaline [extracellular]

429. HMR_9095
   adrenaline [extracellular] -> adrenaline [boundary]

430. DM_ach[c]
   acetylcholine [cytosol] -> acetylcholine [boundary] Closed in the default model.

431. (reversible)
   acetylcholine [boundary] -> acetylcholine [extracellular]

432. HMR_9247
   acetylcholine [extracellular] -> acetylcholine [boundary]

433. DM_hista[c]
   histamine [cytosol] -> histamine [boundary] Closed in the default model.

434. Exchange of Histamine  (reversible)
   histamine [boundary] -> histamine [extracellular]

435. Exchange of Histamine
   histamine [extracellular] -> histamine [boundary]

436. DM_kynate[c]
   4-hydroxy-2-quinolinecarboxylic acid [cytosol] -> 4-hydroxy-2-quinolinecarboxylic acid [boundary] Closed in the default model.

437. DM_nrpphr[c]
   noradrenaline [cytosol] -> noradrenaline [boundary] Closed in the default model.

438. (reversible)
   noradrenaline [boundary] -> noradrenaline [extracellular]

439. HMR_9093
   noradrenaline [extracellular] -> noradrenaline [boundary]

440. DM_tym[c]
   tyramine [cytosol] -> tyramine [boundary] Closed in the default model.

441. Exchange of Tyramine (reversible)
   tyramine [boundary] -> tyramine [extracellular]

442. Exchange of Tyramine
   tyramine [extracellular] -> tyramine [boundary]

443. DM_Lkynr[c]
   kynurenine [cytosol] -> kynurenine [boundary] Closed in the default model.

444. Exchange of L-Kynurenine (reversible)
   kynurenine [boundary] -> kynurenine [extracellular]

445. Exchange of L-Kynurenine
   kynurenine [extracellular] -> kynurenine [boundary]

446. DM_cbl2[m]
   cob(II)alamin [mitochondria] -> cob(II)alamin [boundary] Closed in the default model.

447. DM_cbl1[m]
   cob(I)alamin [mitochondria] -> cob(I)alamin [boundary] Closed in the default model.

448. DM_btn[m]
   biotin [mitochondria] -> biotin [boundary] Closed in the default model.

449. DM_btn[n]
   biotin [nucleus] -> biotin [boundary] Closed in the default model.

450. (reversible)
   H2O [boundary] -> H2O [extracellular]

451. (reversible)
   O2 [boundary] -> O2 [extracellular]

452. (reversible)
   CO2 [boundary] -> CO2 [extracellular]

453. (reversible)
   Pi [boundary] -> Pi [extracellular]

454. (reversible)
   NH3 [boundary] -> NH3 [extracellular]

455. (reversible)
   Na+ [boundary] -> Na+ [extracellular]

456. (reversible)
   H+ [boundary] -> H+ [extracellular]

457. (reversible)
   K+ [boundary] -> K+ [extracellular]

458. (reversible)
   ADP [boundary] -> ADP [extracellular]

459. (reversible)
   AMP [boundary] -> AMP [extracellular]

460. (reversible)
   CMP [boundary] -> CMP [extracellular]

461. (reversible)
   GDP [boundary] -> GDP [extracellular]

462. (reversible)
   GTP [boundary] -> GTP [extracellular]

463. (reversible)
   H2O2 [boundary] -> H2O2 [extracellular]

464. (reversible)
   UDP [boundary] -> UDP [extracellular]

465. Exchange of ATP  (reversible)
   ATP [boundary] -> ATP [extracellular]

466. Exchange of Flavin Adenine Dinucleotide Oxidized (reversible)
   FAD [boundary] -> FAD [extracellular]

467. Exchange of S-Adenosyl-L-Homocysteine (reversible)
   SAH [boundary] -> SAH [extracellular]

468. Exchange of S-Adenosyl-L-Methionine (reversible)
   SAM [boundary] -> SAM [extracellular]

469. Exchange of Ppi (reversible)
   PPi [boundary] -> PPi [extracellular]

470. Exchange of Ammonia  (reversible)
   NH4+ [boundary] -> NH4+ [extracellular]

471. Glycogenin Protein Assembly (No1)
   22 alanine [cytosol] + 12 arginine [cytosol] + 12 asparagine [cytosol] + 26 aspartate [cytosol] + 1400 ATP [cytosol] + 6 cysteine [cytosol] + 15 glutamate [cytosol] + 14 glutamine [cytosol] + 18 glycine [cytosol] + 1400 H2O [cytosol] + 9 histidine [cytosol] + 12 isoleucine [cytosol] + 39 leucine [cytosol] + 18 lysine [cytosol] + 8 methionine [cytosol] + 20 phenylalanine [cytosol] + 15 proline [cytosol] + 31 serine [cytosol] + 25 threonine [cytosol] + 7 tryptophan [cytosol] + 13 tyrosine [cytosol] + 28 valine [cytosol] + 0.015179 prot_P46976 [extracellular] -> 1050 ADP [cytosol] + 350 AMP [cytosol] + glycogenin [cytosol] + 1050 Pi [cytosol] + 350 PPi [cytosol]
   Genes: GYG1

472. Alkaline Ceramidase 1 (Acer1) Or Alkaline Ceramidase 3 (Acer3) (No1)
   H2O [endoplasmic reticulum] + dihydroceramide pool [endoplasmic reticulum] + 1.6614e-07 prot_Q9NUN7 [extracellular] -> sphinganine [endoplasmic reticulum] + R Total [endoplasmic reticulum]
   Genes: ACER3

473. Alkaline Ceramidase 2 (Acer2) Or Alkaline Ceramidase 3 (Acer3) (arm)
   ceramide pool + H2O -> pmet_ACER21g  (Golgi apparatus)
   Genes: ACER3 or ACER2

474. Alkaline Ceramidase 2 (Acer2) Or Alkaline Ceramidase 3 (Acer3) (No1)
   1.6614e-07 prot_Q9NUN7 [extracellular] + pmet_ACER21g [Golgi apparatus] -> sphingosine [Golgi apparatus] + R Total [Golgi apparatus]
   Genes: ACER3

475. Alkaline Ceramidase 2 (Acer2) Or Alkaline Ceramidase 3 (Acer3) (No2)
   3.0466e-05 prot_Q5QJU3 [extracellular] + pmet_ACER21g [Golgi apparatus] -> sphingosine [Golgi apparatus] + R Total [Golgi apparatus]
   Genes: ACER2

476. HMR_7108
   benzo[a]pyrene [extracellular] -> benzo[a]pyrene [boundary]

477. (reversible)
   benzo[a]pyrene [boundary] -> benzo[a]pyrene [extracellular]

478. HMR_7110
   naphthalene [extracellular] -> naphthalene [boundary]

479. (reversible)
   naphthalene [boundary] -> naphthalene [extracellular]

480. HMR_7112
   aflatoxin B1 [extracellular] -> aflatoxin B1 [boundary]

481. (reversible)
   aflatoxin B1 [boundary] -> aflatoxin B1 [extracellular]

482. HMR_7114
   trichloroethene [extracellular] -> trichloroethene [boundary]

483. (reversible)
   trichloroethene [boundary] -> trichloroethene [extracellular]

484. HMR_7116
   bromobenzene [extracellular] -> bromobenzene [boundary]

485. (reversible)
   bromobenzene [boundary] -> bromobenzene [extracellular]

486. HMR_7118
   7,12-dimethylbenz[a]anthracene [extracellular] -> 7,12-dimethylbenz[a]anthracene [boundary]

487. (reversible)
   7,12-dimethylbenz[a]anthracene [boundary] -> 7,12-dimethylbenz[a]anthracene [extracellular]

488. HMR_7120
   4-(n-nitrosomethylamino)-1-(3-pyridyl)-1-butanone [extracellular] -> 4-(n-nitrosomethylamino)-1-(3-pyridyl)-1-butanone [boundary]

489. (reversible)
   4-(n-nitrosomethylamino)-1-(3-pyridyl)-1-butanone [boundary] -> 4-(n-nitrosomethylamino)-1-(3-pyridyl)-1-butanone [extracellular]

490. HMR_7122
   1-nitronaphthalene [extracellular] -> 1-nitronaphthalene [boundary]

491. (reversible)
   1-nitronaphthalene [boundary] -> 1-nitronaphthalene [extracellular]

492. HMR_7124
   1,1-dichloroethylene [extracellular] -> 1,1-dichloroethylene [boundary]

493. (reversible)
   1,1-dichloroethylene [boundary] -> 1,1-dichloroethylene [extracellular]

494. HMR_7126
   1,2-dibromoethane [extracellular] -> 1,2-dibromoethane [boundary]

495. (reversible)
   1,2-dibromoethane [boundary] -> 1,2-dibromoethane [extracellular]

496. HMR_9024
   chylomicron [extracellular] -> chylomicron [boundary]

497. (reversible)
   chylomicron [boundary] -> chylomicron [extracellular]

498. HMR_9808
   propanoate [extracellular] -> propanoate [boundary]

499. (reversible)
   propanoate [boundary] -> propanoate [extracellular]

500. HMR_9809
   butyrate [extracellular] -> butyrate [boundary]

501. (reversible)
   butyrate [boundary] -> butyrate [extracellular]

502. HMR_9810
   valeric acid [extracellular] -> valeric acid [boundary]

503. (reversible)
   valeric acid [boundary] -> valeric acid [extracellular]

504. HMR_9811
   hexanoic acid [extracellular] -> hexanoic acid [boundary]

505. (reversible)
   hexanoic acid [boundary] -> hexanoic acid [extracellular]

506. HMR_9812
   heptylic acid [extracellular] -> heptylic acid [boundary]

507. (reversible)
   heptylic acid [boundary] -> heptylic acid [extracellular]

508. HMR_9813
   octanoic acid [extracellular] -> octanoic acid [boundary]

509. (reversible)
   octanoic acid [boundary] -> octanoic acid [extracellular]

510. HMR_9814
   nonanoic acid [extracellular] -> nonanoic acid [boundary]

511. (reversible)
   nonanoic acid [boundary] -> nonanoic acid [extracellular]

512. HMR_9815
   decanoic acid [extracellular] -> decanoic acid [boundary]

513. (reversible)
   decanoic acid [boundary] -> decanoic acid [extracellular]

514. HMR_9816
   undecylic acid [extracellular] -> undecylic acid [boundary]

515. (reversible)
   undecylic acid [boundary] -> undecylic acid [extracellular]

516. HMR_9033
   NEFA blood pool in [extracellular] -> NEFA blood pool in [boundary]

517. (reversible)
   NEFA blood pool in [boundary] -> NEFA blood pool in [extracellular]

518. HMR_9034
   glucose [extracellular] -> glucose [boundary]

519. (reversible)
   glucose [boundary] -> glucose [extracellular]

520. HMR_9036
   linolenate [extracellular] -> linolenate [boundary]

521. (reversible)
   linolenate [boundary] -> linolenate [extracellular]

522. HMR_9049
   VLDL [extracellular] -> VLDL [boundary]

523. (reversible)
   VLDL [boundary] -> VLDL [extracellular]

524. HMR_9052
   chylomicron remnant [extracellular] -> chylomicron remnant [boundary]

525. (reversible)
   chylomicron remnant [boundary] -> chylomicron remnant [extracellular]

526. HMR_9053
   VLDL remnant [extracellular] -> VLDL remnant [boundary]

527. (reversible)
   VLDL remnant [boundary] -> VLDL remnant [extracellular]

528. HMR_9055
   LDL remnant [extracellular] -> LDL remnant [boundary]

529. (reversible)
   LDL remnant [boundary] -> LDL remnant [extracellular]

530. HMR_9074
   sulfate [extracellular] -> sulfate [boundary]

531. (reversible)
   sulfate [boundary] -> sulfate [extracellular]

532. HMR_9075
   urate [extracellular] -> urate [boundary]

533. (reversible)
   urate [boundary] -> urate [extracellular]

534. HMR_9076
   Fe2+ [extracellular] -> Fe2+ [boundary]

535. (reversible)
   Fe2+ [boundary] -> Fe2+ [extracellular]

536. HMR_9078
   HCO3- [extracellular] -> HCO3- [boundary]

537. (reversible)
   HCO3- [boundary] -> HCO3- [extracellular]

538. HMR_9080
   zinc [extracellular] -> zinc [boundary]

539. (reversible)
   zinc [boundary] -> zinc [extracellular]

540. HMR_9082
   Ca2+ [extracellular] -> Ca2+ [boundary]

541. (reversible)
   Ca2+ [boundary] -> Ca2+ [extracellular]

542. HMR_9084
   ethanolamine [extracellular] -> ethanolamine [boundary]

543. (reversible)
   ethanolamine [boundary] -> ethanolamine [extracellular]

544. HMR_9085
   glycerol [extracellular] -> glycerol [boundary]

545. (reversible)
   glycerol [boundary] -> glycerol [extracellular]

546. HMR_9086
   acetate [extracellular] -> acetate [boundary]

547. (reversible)
   acetate [boundary] -> acetate [extracellular]

548. HMR_9087
   ornithine [extracellular] -> ornithine [boundary]

549. (reversible)
   ornithine [boundary] -> ornithine [extracellular]

550. HMR_9094
   5-hydroxy-L-tryptophan [extracellular] -> 5-hydroxy-L-tryptophan [boundary]

551. (reversible)
   5-hydroxy-L-tryptophan [boundary] -> 5-hydroxy-L-tryptophan [extracellular]

552. HMR_9096
   Fe3+ [extracellular] -> Fe3+ [boundary]

553. (reversible)
   Fe3+ [boundary] -> Fe3+ [extracellular]

554. HMR_9097
   D-aspartate [extracellular] -> D-aspartate [boundary]

555. (reversible)
   D-aspartate [boundary] -> D-aspartate [extracellular]

556. HMR_9098
   D-alanine [extracellular] -> D-alanine [boundary]

557. (reversible)
   D-alanine [boundary] -> D-alanine [extracellular]

558. HMR_9099
   ethanol [extracellular] -> ethanol [boundary]

559. (reversible)
   ethanol [boundary] -> ethanol [extracellular]

560. HMR_9100
   5-formyl-THF [extracellular] -> 5-formyl-THF [boundary]

561. (reversible)
   5-formyl-THF [boundary] -> 5-formyl-THF [extracellular]

562. HMR_9101
   PNP [extracellular] -> PNP [boundary]

563. (reversible)
   PNP [boundary] -> PNP [extracellular]

564. HMR_9105
   thiamin-P [extracellular] -> thiamin-P [boundary]

565. (reversible)
   thiamin-P [boundary] -> thiamin-P [extracellular]

566. HMR_9107
   heme [extracellular] -> heme [boundary]

567. (reversible)
   heme [boundary] -> heme [extracellular]

568. HMR_9110
   biocytin [extracellular] -> biocytin [boundary]

569. (reversible)
   biocytin [boundary] -> biocytin [extracellular]

570. HMR_9111
   heparan sulfate proteoglycan [extracellular] -> heparan sulfate proteoglycan [boundary]

571. (reversible)
   heparan sulfate proteoglycan [boundary] -> heparan sulfate proteoglycan [extracellular]

572. HMR_9113
   keratan sulfate I [extracellular] -> keratan sulfate I [boundary]

573. (reversible)
   keratan sulfate I [boundary] -> keratan sulfate I [extracellular]

574. HMR_9114
   keratan sulfate I, degradation product 1 [extracellular] -> keratan sulfate I, degradation product 1 [boundary]

575. (reversible)
   keratan sulfate I, degradation product 1 [boundary] -> keratan sulfate I, degradation product 1 [extracellular]

576. HMR_9115
   keratan sulfate II (core 2-linked) [extracellular] -> keratan sulfate II (core 2-linked) [boundary]

577. (reversible)
   keratan sulfate II (core 2-linked) [boundary] -> keratan sulfate II (core 2-linked) [extracellular]

578. HMR_9116
   keratan sulfate II (core 4-linked) [extracellular] -> keratan sulfate II (core 4-linked) [boundary]

579. (reversible)
   keratan sulfate II (core 4-linked) [boundary] -> keratan sulfate II (core 4-linked) [extracellular]

580. HMR_9117
   chondroitin sulfate A (GalNAc4S-GlcA) proteoglycan [extracellular] -> chondroitin sulfate A (GalNAc4S-GlcA) proteoglycan [boundary]

581. (reversible)
   chondroitin sulfate A (GalNAc4S-GlcA) proteoglycan [boundary] -> chondroitin sulfate A (GalNAc4S-GlcA) proteoglycan [extracellular]

582. HMR_9118
   chondroitin sulfate B - dermatan sulfate (IdoA2S-GalNAc4S) proteoglycan [extracellular] -> chondroitin sulfate B - dermatan sulfate (IdoA2S-GalNAc4S) proteoglycan [boundary]

583. (reversible)
   chondroitin sulfate B - dermatan sulfate (IdoA2S-GalNAc4S) proteoglycan [boundary] -> chondroitin sulfate B - dermatan sulfate (IdoA2S-GalNAc4S) proteoglycan [extracellular]

584. HMR_9119
   chondroitin sulfate C (GalNAc6S-GlcA) proteoglycan [extracellular] -> chondroitin sulfate C (GalNAc6S-GlcA) proteoglycan [boundary]

585. (reversible)
   chondroitin sulfate C (GalNAc6S-GlcA) proteoglycan [boundary] -> chondroitin sulfate C (GalNAc6S-GlcA) proteoglycan [extracellular]

586. HMR_9120
   chondroitin sulfate D (GlcNAc6S-GlcA2S) proteoglycan [extracellular] -> chondroitin sulfate D (GlcNAc6S-GlcA2S) proteoglycan [boundary]

587. (reversible)
   chondroitin sulfate D (GlcNAc6S-GlcA2S) proteoglycan [boundary] -> chondroitin sulfate D (GlcNAc6S-GlcA2S) proteoglycan [extracellular]

588. HMR_9121
   chondroitin sulfate E (GalNAc4,6diS-GlcA) proteoglycan [extracellular] -> chondroitin sulfate E (GalNAc4,6diS-GlcA) proteoglycan [boundary]

589. (reversible)
   chondroitin sulfate E (GalNAc4,6diS-GlcA) proteoglycan [boundary] -> chondroitin sulfate E (GalNAc4,6diS-GlcA) proteoglycan [extracellular]

590. HMR_9122
   hyaluronate [extracellular] -> hyaluronate [boundary]

591. (reversible)
   hyaluronate [boundary] -> hyaluronate [extracellular]

592. HMR_9124
   de-Fuc form of PA6 [extracellular] -> de-Fuc form of PA6 [boundary]

593. (reversible)
   de-Fuc form of PA6 [boundary] -> de-Fuc form of PA6 [extracellular]

Subsystem: Exchange/demand reactions